Butanoate metabolism in an organism or community that the file does not name
Subsystem of lane121s003952_megahit (franciscozorrilla/soil_auxo), a genome-scale metabolic model of an organism or community that the file does not name. It holds 4 reactions and 5 genes.
The model file names no subsystems; reactions are grouped by the subsystem or pathway that their identifiers have in BiGG, VMH, KEGG or MetaCyc, so a group may be only a fragment of its pathway.

reaction | equation | compartment | EC | gene rule | PMID
R R  butanediol dehydrogenase | R R 2 3 Butanediol + NAD+ <=> R Acetoin + H+ + NADH | cytosol | 1.1.1.4 | k141_171_flag_0_multi_226_0667_len_171715_137 | -
Butyrate kinase | ATP + Butyrate (n-C4:0) <=> ADP + Butanoyl phosphate | cytosol | 2.7.2.7 | k141_181_flag_1_multi_236_9896_len_272653_5 | -
Phosphate butyryltransferase | Butanoyl-CoA + Phosphate <=> Butanoyl phosphate + CoA | cytosol | 2.3.1.19 | k141_123_flag_0_multi_227_2416_len_454359_106 or k141_181_flag_1_multi_236_9896_len_272653_3 | -
HCO3 equilibration reaction | CO2 + H2O <=> H+ + Bicarbonate | cytosol | 4.2.1.1 | k141_94_flag_0_multi_229_0932_len_421713_282 (can also be spontaneous) | -